AGORA 1.03 Bacteroides fragilis NCTC 9343: Ubiquinone and other terpenoid-quinone biosynthesis
Organism: Bacteroides fragilis NCTC 9343
19 reactions and 7 genes.

1. S-adenosylmethione:2-demthylmenaquinone methyltransferase (menaquinone 8) (AMMQT8r)
   2-Demethylmenaquinone 8 + S-Adenosyl-L-methionine ⇌ S-Adenosyl-L-homocysteine + proton + Menaquinone 8  (cytosol)

2. 2-heptaprenyl-1,4-naphthoquinone methyltransferase (EC 2.1.1.163) (PHYQS)
   S-Adenosyl-L-methionine + Demethylphylloquinone ⇌ S-Adenosyl-L-homocysteine + proton + phylloquinone  (cytosol)
   Genes: 6666666.58860.peg.849

3. Chorismate pyruvate lyase (CHRPL), EC 4.1.3.40
   chorismate → 4-hydroxybenzoate + pyruvate  (cytosol)

4. Hydroxybenzoate octaprenyltransferase (HBZOPT), EC 2.5.1.39
   4-hydroxybenzoate + all-trans-Octaprenyl diphosphate → 3-Octaprenyl-4-hydroxybenzoate + Diphosphate  (cytosol)

5. Octaprenyl-hydroxybenzoate decarboxylase (OPHBDC), EC 4.1.1.98
   3-Octaprenyl-4-hydroxybenzoate + proton → 2-Octaprenylphenol + carbon dioxide  (cytosol)

6. 2-Octaprenylphenol hydroxylase (anaerobic) (OPHHX3)
   2-Octaprenylphenol + 2 ATP + 3 Water + Nicotinamide adenine dinucleotide → 2-Octaprenyl-6-hydroxyphenol + 2 ADP + 3 proton + Nicotinamide adenine dinucleotide - reduced + 2 hydrogenphosphate  (cytosol)

7. 2-octaprenyl-6-hydroxyphenol methylase (OHPHM), EC 2.1.1.222
   2-Octaprenyl-6-hydroxyphenol + S-Adenosyl-L-methionine → 2-Octaprenyl-6-methoxyphenol + S-Adenosyl-L-homocysteine + proton  (cytosol)

8. 2-octaprenyl-6-methoxyphenol hydroxylase (anaerobic) (OMPHHX3)
   2-Octaprenyl-6-methoxyphenol + 2 ATP + 3 Water + Nicotinamide adenine dinucleotide → 2-Octaprenyl-6-methoxy-1,4-benzoquinol + 2 ADP + 3 proton + Nicotinamide adenine dinucleotide - reduced + 2 hydrogenphosphate  (cytosol)

9. 2-Octaprenyl-6-methoxy-benzoquinol methylase (OMBZLM), EC 2.1.1.201
   2-Octaprenyl-6-methoxy-1,4-benzoquinol + S-Adenosyl-L-methionine → 2-Octaprenyl-3-methyl-6-methoxy- 1,4-benzoquinol + S-Adenosyl-L-homocysteine + proton  (cytosol)

10. 2-Octaprenyl-3-methyl-6-methoxy-1,4-benzoquinol hydroxylase (anaerobic) (OMMBLHX3)
   2-Octaprenyl-3-methyl-6-methoxy- 1,4-benzoquinol + 2 ATP + 3 Water + Nicotinamide adenine dinucleotide → 2-Octaprenyl-3-methyl-5-hydroxy-6-methoxy-1,4-benzoquinol + 2 ADP + 3 proton + Nicotinamide adenine dinucleotide - reduced + 2 hydrogenphosphate  (cytosol)

11. 3-Dimethylubiquinonol 3-methyltransferase (DMQMT), EC 2.1.1.64
   2-Octaprenyl-3-methyl-5-hydroxy-6-methoxy-1,4-benzoquinol + S-Adenosyl-L-methionine → S-Adenosyl-L-homocysteine + proton + Ubiquinol-8  (cytosol)

12. isochorismate synthase (ICHORS), EC 5.4.4.2
   chorismate ⇌ Isochorismate  (cytosol)
   Genes: 6666666.58860.peg.1299 or 6666666.58860.peg.1299

13. 2-succinyl-5-enolpyruvyl-6-hydroxy-3-cyclohexene-1-carboxylic-acid synthase (SEPHCHS)
   2-Oxoglutarate + proton + Isochorismate → 2-Succinyl-5-enolpyruvyl-6-hydroxy-3-cyclohexene-1-carboxylate + carbon dioxide  (cytosol)
   Genes: 6666666.58860.peg.1300

14. 2-succinyl-6-hydroxy-2,4-cyclohexadiene-1-carboxylate synthase (SHCHCS3), EC 4.2.99.20
   2-Succinyl-5-enolpyruvyl-6-hydroxy-3-cyclohexene-1-carboxylate → 2-Succinyl-6-hydroxy-2,4-cyclohexadiene-1-carboxylate + pyruvate  (cytosol)

15. O-succinylbenzoate-CoA synthase (SUCBZS), EC 4.2.1.113
   2-Succinyl-6-hydroxy-2,4-cyclohexadiene-1-carboxylate → Water + o-Succinylbenzoate  (cytosol)
   Genes: 6666666.58860.peg.1303

16. o-succinylbenzoate-CoA ligase (SUCBZL), EC 6.2.1.26
   ATP + Coenzyme A + o-Succinylbenzoate → AMP + Diphosphate + O-Succinylbenzoyl-CoA  (cytosol)
   Genes: 6666666.58860.peg.1304

17. naphthoate synthase (NPHS), EC 4.1.3.36
   O-Succinylbenzoyl-CoA → Coenzyme A + 1,4-Dihydroxy-2-naphthoate  (cytosol)
   Genes: 6666666.58860.peg.1302

18. 1,4-dihydroxy-2-naphthoate octaprenyltransferase (EC 2.5.1.74) (DHNAOPT)
   1,4-Dihydroxy-2-naphthoate + Phytyl diphosphate ⇌ carbon dioxide + Demethylphylloquinone + proton + Diphosphate  (cytosol)
   Genes: 6666666.58860.peg.3668

19. 1,4-dihydroxy-2-naphthoate octaprenyltransferase (DHNAOT4), EC 2.5.1.74
   1,4-Dihydroxy-2-naphthoate + proton + all-trans-Octaprenyl diphosphate → 2-Demethylmenaquinol 8 + carbon dioxide + Diphosphate  (cytosol)
   Genes: 6666666.58860.peg.3668

Genes: 6666666.58860.peg.3668, 6666666.58860.peg.1299, 6666666.58860.peg.1302, 6666666.58860.peg.849, 6666666.58860.peg.1300, 6666666.58860.peg.1304, 6666666.58860.peg.1303